Methionine and cysteine metabolism in Acinetobacter lwoffii TG19636
Subsystem of AGORA2 Acinetobacter lwoffii TG19636, a genome-scale metabolic model of Acinetobacter lwoffii TG19636, version 2.01. It holds 23 reactions and 33 genes.

- 5 Methyltetrahydropteroyltri L glutamate + S-Adenosyl-L-homocysteine + H+ <-> S-Adenosyl-L-methionine + Tetrahydropteroyltri L glutamate in the cytosol. Methyltransferase (EC 2.1.1.-), encoded by B799_RS0112885 or B799_RS0108820 or PYW33_RS15515.
- 3 S-Adenosyl-L-methionine <-> 3 5-Methylthioadenosine + 4 H+ + Nicotianamine in the cytosol. S-adenosyl-L-methionine:S-adenosyl-L-methionine 3-amino-3-carboxypropyltransferase, encoded by B799_RS0106815.
- S-Adenosyl-L-homocysteine + H2O <-> Adenosine + L-homocysteine in the cytosol. Adenosylhomocysteinase (EC 3.3.1.1), encoded by WP_004280524.1 or B799_RS0113125.
- O-Acetyl-L-homoserine + Reduced thioredoxin + thiosulfate(2-) <-> Acetate + H+ + L-homocysteine + Sulfite + Oxidized thioredoxin in the cytosol. O-Acetyl-L-homoserine acetate-lyase (EC 2.5.1.49), encoded by B799_RS0102905 or B799_RS0114405 or B799_RS0104225.
- O-Acetyl-L-serine + Reduced thioredoxin + thiosulfate(2-) <-> Acetate + L-cysteine + H+ + Sulfite + Oxidized thioredoxin in the cytosol. cysteine synthase (Thiosulfate) (EC 2.5.1.47), encoded by B799_RS0106815.
- L-cysteine + H2O -> Hydrogen sulfide + Ammonium + Pyruvate in the cytosol. Cysteine Desulfhydrase (EC 4.4.1.1), encoded by B799_RS0110110.
- O-Acetyl-L-homoserine + Hydrogen sulfide -> Acetate + H+ + L-homocysteine in the cytosol. O-acetylhomoserine (thiol)-lyase (EC 2.5.1.49), encoded by 1221307.3.2679.peg or 1221307.3.515.peg or 1221307.3.772.peg.
- L-homocysteine + L-serine -> L-cystathionine + H2O in the cytosol. Cystathionine Beta-Synthase (EC 4.2.1.22), encoded by 1221307.3.1176_7.peg or 1221307.3.1256_5.peg.
- L-cystathionine + H2O -> L-homocysteine + Ammonium + Pyruvate in the cytosol. cystathionine b-lyase (EC 4.4.1.8), encoded by 1221307.3.1873_18.peg.
- 5-Methyltetrahydrofolate + L-homocysteine -> H+ + L-methionine + 5,6,7,8-Tetrahydrofolate in the cytosol. Methionine Synthase (EC 2.1.1.13), encoded by 1221307.3.1469.peg.
- ATP + H2O + L-methionine -> S-Adenosyl-L-methionine + phosphate + Diphosphate in the cytosol. Methionine Adenosyltransferase (EC 2.5.1.6), encoded by B799_RS0102705.
- L-Methionine Sulfoxide + Reduced thioredoxin <-> H2O + L-methionine + Oxidized thioredoxin in the cytosol. L-methionine-S-oxide reductase, reversible (EC 1.8.4.13, 1.8.4.14), encoded by B799_RS0116875.
- 5 Methyltetrahydropteroyltri L glutamate + L-homocysteine -> L-methionine + Tetrahydropteroyltri L glutamate in the cytosol. 5 methyltetrahydropteroyltriglutamate homocysteine S methyltransferase (EC 2.1.1.14), encoded by 1221307.3.1626_18.peg or 1221307.3.2384_18.peg or 1221307.3.2690_20.peg.
- 3-Sulfolactate <-> H+ + Pyruvate + Sulfite in the cytosol. 3-sulfolactate bisulfite-lyase, encoded by B799_RS0115070 or gloA.
- 3-mercaptopyruvate + Sulfite -> Pyruvate + thiosulfate(2-) in the cytosol. 3-Mercaptopyruvate:Cyanide Sulfurtransferase (EC 2.8.1.2), encoded by B799_RS0111930 or B799_RS0108185.
- O-Acetyl-L-serine + Hydrogen sulfide -> Acetate + L-cysteine + H+ in the cytosol. cysteine synthase (EC 2.5.1.47), encoded by 1221307.3.1176_7.peg or 1221307.3.1256_5.peg.
- Hydrogen sulfide + O-Succinyl-L-homoserine -> H+ + L-homocysteine + Succinate in the cytosol. O-succinylhomoserine lyase (H2S), irreversible (EC 4.2.99.9), encoded by B799_RS0102905 or WP_005266235.1 or B799_RS0114405 or B799_RS0104225.
- S-Adenosyl-L-homocysteine + H2O <-> Adenine + S-Ribosyl-L-homocysteine in the cytosol. S-adenosylhomocysteine nucleosidase reversible (EC 3.2.2.9), encoded by B799_RS0107660 and B799_RS0107660.
- Acetyl-CoA + L-homoserine <-> O-Acetyl-L-homoserine + CoA in the cytosol. homoserine O-trans-acetylase (EC 2.3.1.31), encoded by 1221307.3.3107.peg.
- 3-Mercaptolactate + NAD+ <-> H+ + 3-mercaptopyruvate + NADH in the cytosol. 3-Mercaptolactate:NAD+ Oxidoreductase (EC 1.1.1.27), encoded by B799_RS0108880 or B799_RS0111980.
- hydrogen cyanide + 3-mercaptopyruvate -> H+ + Pyruvate + thiocyanate in the cytosol. 3-Mercaptopyruvate Sulfurtransferase (EC 2.8.1.2), encoded by B799_RS0108185 or B799_RS0111930.
- Phosphoadenosine phosphosulfate + Reduced thioredoxin -> 2 H+ + adenosine 3,5-bismonophosphate(4-) + Sulfite + Oxidized thioredoxin in the cytosol. RE3009C, encoded by B799_RS0105375 and B799_RS0105375.
- Acetyl-CoA + L-serine -> O-Acetyl-L-serine + CoA in the cytosol. Serine acetyltransferase (EC 2.3.1.30), encoded by 1221307.3.2936_1.peg.

Genes: B799_RS0112885, B799_RS0108820, PYW33_RS15515, WP_004280524.1, B799_RS0113125, B799_RS0107660, 1221307.3.2679.peg, 1221307.3.515.peg, 1221307.3.772.peg, B799_RS0102905, B799_RS0114405, B799_RS0104225, B799_RS0106815, B799_RS0110110, 1221307.3.1176_7.peg, 1221307.3.1256_5.peg, 1221307.3.1873_18.peg, B799_RS0111930, B799_RS0108185, 1221307.3.3107.peg, B799_RS0108880, B799_RS0111980, B799_RS0102705, 1221307.3.1469.peg, B799_RS0116875, 1221307.3.1626_18.peg, 1221307.3.2384_18.peg, 1221307.3.2690_20.peg, B799_RS0105375, 1221307.3.2936_1.peg, WP_005266235.1, B799_RS0115070, gloA